Integrated stress response (ISR) signaling pathway - Exiguobacterium sp. N4-1P
KEGG pathway exi04156
Organism: Exiguobacterium sp. N4-1P (Prokaryotes > Bacteria > Bacilli > Exiguobacterium)
The steps and any description are KEGG's general ones. This genome's genes are matched to them by orthology.
Only part of this genome's gene assignments is listed here.
Class: Cellular Processes > Cell growth and death

[Genes]
- groL (A0126_13465): chaperonin GroEL [K04077; EC 5.6.1.7]
